Pathway: Biosynthesis of cofactors - Flavobacterium sangjuense
KEGG pathway fsn01240
Organism: Flavobacterium sangjuense (Prokaryotes > Bacteria > Bacteroidota > Flavobacterium)
Genes are placed on KEGG's reference pathway by orthology. The organism may not use every step.
Class: Pathway map

## Heme biosynthesis, plants and bacteria, glutamate => heme (module M00121, complete in this genome)
(1) L-Glutamate => L-Glutamyl-tRNA(Glu). tRNA(Glu) + L-Glutamate + ATP <=> L-Glutamyl-tRNA(Glu) + Diphosphate + AMP (R05578, EC 6.1.1.17). Catalysed by glutamyl-tRNA synthetase: gltX (GS03_00580).
(2) L-Glutamyl-tRNA(Glu) => (S)-4-Amino-5-oxopentanoate. L-Glutamyl-tRNA(Glu) + NADPH + H+ <=> (S)-4-Amino-5-oxopentanoate + tRNA(Glu) + NADP+ (R04109, EC 1.2.1.70). Catalysed by glutamyl-tRNA reductase: hemA (GS03_00671).
(3) (S)-4-Amino-5-oxopentanoate => 5-Aminolevulinate. 5-Aminolevulinate <=> (S)-4-Amino-5-oxopentanoate (R02272, EC 5.4.3.8). Catalysed by glutamate-1-semialdehyde 2,1-aminomutase: hemL (GS03_00101).
(4) 5-Aminolevulinate => Porphobilinogen. 2 5-Aminolevulinate <=> Porphobilinogen + 2 H2O (R00036, EC 4.2.1.24). Catalysed by porphobilinogen synthase: hemB (GS03_00676).
(5) Porphobilinogen => Hydroxymethylbilane. 4 Porphobilinogen + H2O <=> Hydroxymethylbilane + 4 Ammonia (R00084, EC 2.5.1.61). Catalysed by hydroxymethylbilane synthase: hemC (GS03_00672).
(6) Hydroxymethylbilane => Uroporphyrinogen III. Hydroxymethylbilane <=> Uroporphyrinogen III + H2O (R03165, EC 4.2.1.75). Catalysed by uroporphyrinogen-III synthase: GS03_00673, GS03_00884.
(7) Uroporphyrinogen III => Coproporphyrinogen III. Uroporphyrinogen III <=> Coproporphyrinogen III + 4 CO2 (R03197, EC 4.1.1.37). Catalysed by uroporphyrinogen decarboxylase: hemE (GS03_00674).
(8) Coproporphyrinogen III => Protoporphyrinogen IX. Coproporphyrinogen III + Oxygen <=> Protoporphyrinogen IX + 2 CO2 + 2 H2O (R03220, EC 1.3.3.3). Catalysed by coproporphyrinogen III oxidase: hemF (GS03_00675). Alternatively: Coproporphyrinogen III + 2 S-Adenosyl-L-methionine <=> Protoporphyrinogen IX + 2 CO2 + 2 L-Methionine + 2 5'-Deoxyadenosine (R06895, EC 1.3.98.3). Catalysed by oxygen-independent coproporphyrinogen III oxidase: hemN_2 (GS03_02448).
(9) Protoporphyrinogen IX => Protoporphyrin. Protoporphyrinogen IX + 3 Acceptor <=> Protoporphyrin + 3 Reduced acceptor (R12605, EC 1.3.99.-). Catalysed by protoporphyrinogen IX oxidase: GS03_00667.
(10) Protoporphyrin => Heme. Protoporphyrin + Fe2+ <=> Heme + 2 H+ (R00310, EC 4.98.1.1). Catalysed by protoporphyrin/coproporphyrin ferrochelatase: hemH (GS03_00669).

## Pyrimidine ribonucleotide biosynthesis, UMP => UDP/UTP,CDP/CTP (module M00052, complete in this genome)
(1) UMP <=> UDP. ATP + UMP <=> ADP + UDP (R00158, EC 2.7.4.22). Catalysed by uridylate kinase: pyrH (GS03_00867).
(2) UDP <=> UTP. ATP + UDP <=> ADP + UTP (R00156, EC 2.7.4.6). Catalysed by nucleoside-diphosphate kinase: ndk (GS03_01981).
(3) UTP => CTP. ATP + UTP + Ammonia <=> ADP + Orthophosphate + CTP (R00571, EC 6.3.4.2). Catalysed by CTP synthase: pyrG (GS03_01224). Alternatively: ATP + UTP + L-Glutamine + H2O <=> ADP + Orthophosphate + CTP + L-Glutamate (R00573, EC 6.3.4.2). Catalysed by CTP synthase: pyrG.
(4) CTP <=> CDP. ATP + CDP <=> ADP + CTP (R00570, EC 2.7.4.6). Catalysed by nucleoside-diphosphate kinase: ndk.

## Coenzyme A biosynthesis, pantothenate => CoA (module M00120, complete in this genome)
(1) Pantothenate => D-4'-Phosphopantothenate. ATP + Pantothenate <=> ADP + D-4'-Phosphopantothenate (R03018, EC 2.7.1.33). Catalysed by type III pantothenate kinase: coaX (GS03_00976).
(2) D-4'-Phosphopantothenate => (R)-4'-Phosphopantothenoyl-L-cysteine. CTP + D-4'-Phosphopantothenate + L-Cysteine <=> CMP + Diphosphate + (R)-4'-Phosphopantothenoyl-L-cysteine (R04231, EC 6.3.2.5). Catalysed by phosphopantothenoylcysteine decarboxylase / phosphopantothenate---cysteine ligase: coaBC (GS03_01914).
(3) (R)-4'-Phosphopantothenoyl-L-cysteine => Pantetheine 4'-phosphate. (R)-4'-Phosphopantothenoyl-L-cysteine <=> Pantetheine 4'-phosphate + CO2 (R03269, EC 4.1.1.36). Catalysed by phosphopantothenoylcysteine decarboxylase / phosphopantothenate---cysteine ligase: coaBC.
(4) Pantetheine 4'-phosphate => Dephospho-CoA. ATP + Pantetheine 4'-phosphate <=> Diphosphate + Dephospho-CoA (R03035, EC 2.7.7.3). Catalysed by pantetheine-phosphate adenylyltransferase: coaD (GS03_01997).
(5) Dephospho-CoA => CoA. ATP + Dephospho-CoA <=> ADP + CoA (R00130, EC 2.7.1.24). Catalysed by dephospho-CoA kinase: coaE (GS03_01920).

## Biotin biosynthesis, pimeloyl-ACP/CoA => biotin (module M00123, complete in this genome)
(1) Pimeloyl-[acyl-carrier protein] => 8-Amino-7-oxononanoate. Pimeloyl-[acyl-carrier protein] + L-Alanine <=> 8-Amino-7-oxononanoate + Acyl-carrier protein + CO2 (R10124, EC 2.3.1.47). Catalysed by 8-amino-7-oxononanoate synthase: bioF (GS03_00798).
(2) New starting compound: Pimeloyl-CoA => 8-Amino-7-oxononanoate. Pimeloyl-CoA + L-Alanine <=> 8-Amino-7-oxononanoate + CoA + CO2 (R03210, EC 2.3.1.47). Catalysed by 8-amino-7-oxononanoate synthase: bioF.
(3) 8-Amino-7-oxononanoate => 7,8-Diaminononanoate. S-Adenosyl-L-methionine + 8-Amino-7-oxononanoate <=> S-Adenosyl-4-methylthio-2-oxobutanoate + 7,8-Diaminononanoate (R03231, EC 2.6.1.62). Catalysed by adenosylmethionine---8-amino-7-oxononanoate aminotransferase: bioA (GS03_00801).
(4) 7,8-Diaminononanoate => Dethiobiotin. ATP + 7,8-Diaminononanoate + CO2 <=> ADP + Orthophosphate + Dethiobiotin (R03182, EC 6.3.3.3). Catalysed by dethiobiotin synthetase: bioD (GS03_00800).
(5) Dethiobiotin => Biotin. Dethiobiotin + Sulfur donor + 2 S-Adenosyl-L-methionine + 2 e- + 2 H+ <=> Biotin + 2 L-Methionine + 2 5'-Deoxyadenosine (R01078, EC 2.8.1.6). Catalysed by biotin synthase: bioB (GS03_00807).

## Adenine ribonucleotide biosynthesis, IMP => ADP,ATP (module M00049, complete in this genome)
(1) IMP => N6-(1,2-Dicarboxyethyl)-AMP. GTP + IMP + L-Aspartate <=> GDP + Orthophosphate + N6-(1,2-Dicarboxyethyl)-AMP (R01135, EC 6.3.4.4). Catalysed by adenylosuccinate synthase: purA (GS03_01309).
(2) N6-(1,2-Dicarboxyethyl)-AMP => AMP. N6-(1,2-Dicarboxyethyl)-AMP <=> Fumarate + AMP (R01083, EC 4.3.2.2). Catalysed by adenylosuccinate lyase: purB (GS03_01890).
(3) AMP => ADP. ATP + AMP <=> 2 ADP (R00127, EC 2.7.4.3). Catalysed by adenylate kinase: adk (GS03_01162).
(4) ADP => ATP. ATP + NDP <=> ADP + Nucleoside triphosphate (R00331, EC 2.7.4.6). Catalysed by nucleoside-diphosphate kinase: ndk.

## Lipoic acid biosynthesis, plants and bacteria, octanoyl-ACP => dihydrolipoyl-E2/H (module M00881, complete in this genome)
(1) Octanoyl-[acp] => [Lipoyl-carrier protein E2]-N6-octanoyl-L-lysine. Octanoyl-[acp] + Lipoyl-carrier protein E2 <=> [Lipoyl-carrier protein E2]-N6-octanoyl-L-lysine + Acyl-carrier protein (R12427, EC 2.3.1.181). Catalysed by lipoyl(octanoyl) transferase: lipB (GS03_00097).
(2) [Lipoyl-carrier protein E2]-N6-octanoyl-L-lysine => Enzyme N6-(dihydrolipoyl)lysine. [Lipoyl-carrier protein E2]-N6-octanoyl-L-lysine + [Fe-S] cluster scaffold protein carrying a [4Fe-4S]2+ cluster + 2 S-Adenosyl-L-methionine + 2 Reduced [2Fe-2S] ferredoxin + 8 H+ <=> Enzyme N6-(dihydrolipoyl)lysine + [Fe-S] cluster scaffold protein + 2 Hydrogen sulfide + 4 Fe2+ + 2 L-Methionine + 2 5'-Deoxyadenosine + 2 Oxidized [2Fe-2S] ferredoxin (R12423, EC 2.8.1.8). Catalysed by lipoyl synthase: lipA (GS03_02491).
(3) From the substrate of step 1: Octanoyl-[acp] => [Glycine cleavage system H]-N6-octanoyl-L-lysine. Octanoyl-[acp] + Glycine cleavage system H <=> [Glycine cleavage system H]-N6-octanoyl-L-lysine + Acyl-carrier protein (R12428, EC 2.3.1.181). Catalysed by lipoyl(octanoyl) transferase: lipB.
(4) [Glycine cleavage system H]-N6-octanoyl-L-lysine => Dihydrolipoylprotein. [Glycine cleavage system H]-N6-octanoyl-L-lysine + [Fe-S] cluster scaffold protein carrying a [4Fe-4S]2+ cluster + 2 S-Adenosyl-L-methionine + 2 Reduced [2Fe-2S] ferredoxin + 8 H+ <=> Dihydrolipoylprotein + [Fe-S] cluster scaffold protein + 2 Hydrogen sulfide + 4 Fe2+ + 2 L-Methionine + 2 5'-Deoxyadenosine + 2 Oxidized [2Fe-2S] ferredoxin (R12424, EC 2.8.1.8). Catalysed by lipoyl synthase: lipA.

## Riboflavin biosynthesis, plants and bacteria, GTP => riboflavin/FMN/FAD (module M00125, partly present)
(1) GTP => 2,5-Diamino-6-(5-phospho-D-ribosylamino)pyrimidin-4(3H)-one. GTP + 4 H2O <=> Formate + 2,5-Diamino-6-(5-phospho-D-ribosylamino)pyrimidin-4(3H)-one + 2 Orthophosphate (R00425, EC 3.5.4.25). Catalysed by 3,4-dihydroxy 2-butanone 4-phosphate synthase / GTP cyclohydrolase II: ribBA (GS03_02342).
(2) 2,5-Diamino-6-(5-phospho-D-ribosylamino)pyrimidin-4(3H)-one => 5-Amino-6-(5'-phosphoribosylamino)uracil. 2,5-Diamino-6-(5-phospho-D-ribosylamino)pyrimidin-4(3H)-one + H2O <=> 5-Amino-6-(5'-phosphoribosylamino)uracil + Ammonia (R03459, EC 3.5.4.26). Catalysed by diaminohydroxyphosphoribosylaminopyrimidine deaminase / 5-amino-6-(5-phosphoribosylamino)uracil reductase: ribD (GS03_00030).
(3) 5-Amino-6-(5'-phosphoribosylamino)uracil => 5-Amino-6-(5'-phospho-D-ribitylamino)uracil. 5-Amino-6-(5'-phospho-D-ribitylamino)uracil + NADP+ <=> 5-Amino-6-(5'-phosphoribosylamino)uracil + NADPH + H+ (R03458, EC 1.1.1.193). Catalysed by diaminohydroxyphosphoribosylaminopyrimidine deaminase / 5-amino-6-(5-phosphoribosylamino)uracil reductase: ribD.
(4) 5-Amino-6-(5'-phospho-D-ribitylamino)uracil => 5-Amino-6-(1-D-ribitylamino)uracil. Reaction R07280. No gene is listed for this step.
(5) New starting compound: D-Ribulose 5-phosphate => L-3,4-Dihydroxybutan-2-one 4-phosphate. D-Ribulose 5-phosphate <=> L-3,4-Dihydroxybutan-2-one 4-phosphate + Formate (R07281, EC 4.1.99.12). Catalysed by 3,4-dihydroxy 2-butanone 4-phosphate synthase / GTP cyclohydrolase II: ribBA.
(6) 5-Amino-6-(1-D-ribitylamino)uracil + L-3,4-Dihydroxybutan-2-one 4-phosphate => 6,7-Dimethyl-8-(D-ribityl)lumazine. 5-Amino-6-(1-D-ribitylamino)uracil + L-3,4-Dihydroxybutan-2-one 4-phosphate <=> 6,7-Dimethyl-8-(D-ribityl)lumazine + 2 H2O + Orthophosphate (R04457, EC 2.5.1.78). Catalysed by 6,7-dimethyl-8-ribityllumazine synthase: ribH (GS03_01669).
(7) 6,7-Dimethyl-8-(D-ribityl)lumazine => Riboflavin. 2 6,7-Dimethyl-8-(D-ribityl)lumazine <=> Riboflavin + 5-Amino-6-(1-D-ribitylamino)uracil (R00066, EC 2.5.1.9). Catalysed by riboflavin synthase: ribE (GS03_00439).
(8) Riboflavin => FMN. ATP + Riboflavin <=> ADP + FMN (R00549, EC 2.7.1.26). Catalysed by riboflavin kinase / FMN adenylyltransferase: ribF (GS03_00809).
(9) FMN => FAD. ATP + FMN <=> Diphosphate + FAD (R00161, EC 2.7.7.2). Catalysed by riboflavin kinase / FMN adenylyltransferase: ribF.

## Menaquinone biosynthesis, chorismate (+ polyprenyl-PP) => menaquinol (module M00116, partly present)
(1) Chorismate <=> Isochorismate. Reaction R01717. No gene is listed for this step.
(2) Isochorismate => 2-Succinyl-5-enolpyruvyl-6-hydroxy-3-cyclohexene-1-carboxylate. Isochorismate + 2-Oxoglutarate <=> 2-Succinyl-5-enolpyruvyl-6-hydroxy-3-cyclohexene-1-carboxylate + CO2 (R08165, EC 2.2.1.9). Catalysed by 2-succinyl-5-enolpyruvyl-6-hydroxy-3-cyclohexene-1-carboxylate synthase: menD (GS03_02147).
(3) 2-Succinyl-5-enolpyruvyl-6-hydroxy-3-cyclohexene-1-carboxylate => (1R,6R)-6-Hydroxy-2-succinylcyclohexa-2,4-diene-1-carboxylate. Reaction R08166. No gene is listed for this step.
(4) (1R,6R)-6-Hydroxy-2-succinylcyclohexa-2,4-diene-1-carboxylate => 2-Succinylbenzoate. 2-Succinylbenzoate + H2O <=> (1R,6R)-6-Hydroxy-2-succinylcyclohexa-2,4-diene-1-carboxylate (R04031, EC 4.2.1.113). Catalysed by o-succinylbenzoate synthase: menC (GS03_02479).
(5) 2-Succinylbenzoate => 2-Succinylbenzoyl-CoA. ATP + 2-Succinylbenzoate + CoA <=> AMP + Diphosphate + 2-Succinylbenzoyl-CoA (R04030, EC 6.2.1.26). Catalysed by o-succinylbenzoate---CoA ligase: menE (GS03_02208).
(6) 2-Succinylbenzoyl-CoA => 1,4-Dihydroxy-2-naphthoyl-CoA. 2-Succinylbenzoyl-CoA <=> 1,4-Dihydroxy-2-naphthoyl-CoA + H2O (R07263, EC 4.1.3.36). Catalysed by naphthoate synthase: menB_2 (GS03_02482).
(7) 1,4-Dihydroxy-2-naphthoyl-CoA => 1,4-Dihydroxy-2-naphthoate. 1,4-Dihydroxy-2-naphthoyl-CoA + H2O <=> 1,4-Dihydroxy-2-naphthoate + CoA (R07262, EC 3.1.2.28). Catalysed by 1,4-dihydroxy-2-naphthoyl-CoA hydrolase: GS03_02561.
(8) 1,4-Dihydroxy-2-naphthoate + all-trans-Polyprenyl diphosphate => Demethylmenaquinol. all-trans-Polyprenyl diphosphate + 1,4-Dihydroxy-2-naphthoate <=> Demethylmenaquinol + Diphosphate + CO2 (R10757, EC 2.5.1.74). Catalysed by 1,4-dihydroxy-2-naphthoate polyprenyltransferase: menA (GS03_02481).
(9) Demethylmenaquinol => Menaquinol. Demethylmenaquinol + S-Adenosyl-L-methionine <=> Menaquinol + S-Adenosyl-L-homocysteine (R09736, EC 2.1.1.163). Catalysed by demethylmenaquinone methyltransferase / 2-methoxy-6-polyprenyl-1,4-benzoquinol methylase: menG (GS03_01002).

## Tetrahydrofolate biosynthesis, mediated by ribA and trpF, GTP => THF (module M00840, partly present)
(1) GTP => 2,5-Diamino-6-(5-phospho-D-ribosylamino)pyrimidin-4(3H)-one. Reaction R00425 (ribBA), as in step 1 of module M00125.
(2) 2,5-Diamino-6-(5-phospho-D-ribosylamino)pyrimidin-4(3H)-one => Dihydroneopterin phosphate. Reaction R11072. No gene is listed for this step.
(3) Dihydroneopterin phosphate => 7,8-Dihydroneopterin. Reaction R04621. No gene is listed for this step.
(4) 7,8-Dihydroneopterin => 6-(Hydroxymethyl)-7,8-dihydropterin. 7,8-Dihydroneopterin <=> Glycolaldehyde + 6-(Hydroxymethyl)-7,8-dihydropterin (R03504, EC 4.1.2.25). Catalysed by 7,8-dihydroneopterin aldolase/epimerase/oxygenase: folB (GS03_00587).
(5) 6-(Hydroxymethyl)-7,8-dihydropterin => 6-Hydroxymethyl-7,8-dihydropterin diphosphate. Reaction R03503. No gene is listed for this step.
(6) From the product of step 4: 6-(Hydroxymethyl)-7,8-dihydropterin => Dihydropteroate. 6-(Hydroxymethyl)-7,8-dihydropterin + 4-Aminobenzoate <=> Dihydropteroate + H2O (R03066, EC 2.5.1.15). Catalysed by dihydropteroate synthase: folP (GS03_01294).
(7) From the product of step 5: 6-Hydroxymethyl-7,8-dihydropterin diphosphate => Dihydropteroate. 6-Hydroxymethyl-7,8-dihydropterin diphosphate + 4-Aminobenzoate <=> Diphosphate + Dihydropteroate (R03067, EC 2.5.1.15). Catalysed by dihydropteroate synthase: folP.
(8) Dihydropteroate => Dihydrofolate. ATP + Dihydropteroate + L-Glutamate <=> ADP + Orthophosphate + Dihydrofolate (R02237, EC 6.3.2.12, 6.3.2.17). Catalysed by dihydrofolate synthase / folylpolyglutamate synthase: fpgS (GS03_01121).
(9) Dihydrofolate <=> Tetrahydrofolate. Tetrahydrofolate + NAD+ <=> Dihydrofolate + NADH + H+ (R00936, EC 1.5.1.3). Catalysed by dihydrofolate reductase: GS03_01003. Alternatively: Tetrahydrofolate + NADP+ <=> Dihydrofolate + NADPH + H+ (R00939, EC 1.5.1.3). Catalysed by dihydrofolate reductase: GS03_01003.

## NAD biosynthesis, tryptophan => quinolinate => NAD (module M00912, partly present)
(1) L-Tryptophan => L-Formylkynurenine. L-Tryptophan + Oxygen <=> L-Formylkynurenine (R00678, EC 1.13.11.11). Catalysed by tryptophan 2,3-dioxygenase: kynA (GS03_00495).
(2) L-Formylkynurenine => L-Kynurenine. Reaction R01959. No gene is listed for this step.
(3) L-Kynurenine => 3-Hydroxy-L-kynurenine. L-Kynurenine + Oxygen + NADPH + H+ <=> 3-Hydroxy-L-kynurenine + NADP+ + H2O (R01960, EC 1.14.13.9). Catalysed by kynurenine 3-monooxygenase: kmo (GS03_01072).
(4) 3-Hydroxy-L-kynurenine => 3-Hydroxyanthranilate. 3-Hydroxy-L-kynurenine + H2O <=> 3-Hydroxyanthranilate + L-Alanine (R02668, EC 3.7.1.3). Catalysed by kynureninase: kynU (GS03_01052).
(5) 3-Hydroxyanthranilate => 2-Amino-3-carboxymuconate semialdehyde. 3-Hydroxyanthranilate + Oxygen <=> 2-Amino-3-carboxymuconate semialdehyde (R02665, EC 1.13.11.6). Catalysed by 3-hydroxyanthranilate 3,4-dioxygenase: nbaC (GS03_00520).
(6) 2-Amino-3-carboxymuconate semialdehyde => Quinolinate. Quinolinate + H2O <=> 2-Amino-3-carboxymuconate semialdehyde (R04293). Non-enzymatic.
(7) Quinolinate => Nicotinate D-ribonucleotide. Nicotinate D-ribonucleotide + Diphosphate + CO2 <=> Quinolinate + 5-Phospho-alpha-D-ribose 1-diphosphate (R03348, EC 2.4.2.19). Catalysed by nicotinate-nucleotide pyrophosphorylase (carboxylating): nadC (GS03_01896).
(8) Nicotinate D-ribonucleotide => Deamino-NAD+. ATP + Nicotinate D-ribonucleotide <=> Diphosphate + Deamino-NAD+ (R03005, EC 2.7.7.18). Catalysed by nicotinate-nucleotide adenylyltransferase: nadD (GS03_00541).
(9) Deamino-NAD+ => NAD+. ATP + Deamino-NAD+ + Ammonia <=> AMP + Diphosphate + NAD+ (R00189, EC 6.3.1.5). Catalysed by NAD+ synthase: nadE (GS03_00214).

## De novo pyrimidine biosynthesis, glutamine (+ PRPP) => UMP (module M00051, partly present)
(1) L-Glutamine => Carbamoyl phosphate. 2 ATP + L-Glutamine + HCO3- + H2O <=> 2 ADP + Orthophosphate + L-Glutamate + Carbamoyl phosphate (R00575, EC 6.3.5.5). Catalysed by carbamoyl-phosphate synthase large subunit: carB (GS03_02663); carbamoyl-phosphate synthase small subunit: carA (GS03_01214).
(2) Carbamoyl phosphate => N-Carbamoyl-L-aspartate. Carbamoyl phosphate + L-Aspartate <=> Orthophosphate + N-Carbamoyl-L-aspartate (R01397, EC 2.1.3.2). Catalysed by aspartate carbamoyltransferase catalytic subunit: pyrB (GS03_01689).
(3) N-Carbamoyl-L-aspartate => (S)-Dihydroorotate. (S)-Dihydroorotate + H2O <=> N-Carbamoyl-L-aspartate (R01993, EC 3.5.2.3). Catalysed by dihydroorotase: allB_1 (GS03_00887), pyrC (GS03_01798).
(4) (S)-Dihydroorotate => Orotate. (S)-Dihydroorotate + Quinone <=> Orotate + Hydroquinone (R01868, EC 1.3.5.2). Catalysed by dihydroorotate dehydrogenase: pyrD (GS03_01895).
(5) Orotate + 5-Phospho-alpha-D-ribose 1-diphosphate => Orotidine 5'-phosphate. Orotidine 5'-phosphate + Diphosphate <=> Orotate + 5-Phospho-alpha-D-ribose 1-diphosphate (R01870, EC 2.4.2.10). Catalysed by orotate phosphoribosyltransferase: pyrE (GS03_02006).
(6) Orotidine 5'-phosphate => UMP. Orotidine 5'-phosphate <=> UMP + CO2 (R00965, EC 4.1.1.23). Catalysed by orotidine-5'-phosphate decarboxylase: pyrF (GS03_01874).

## Pantothenate biosynthesis, valine/L-aspartate => pantothenate (module M00119, partly present)
(1) L-Valine <=> 3-Methyl-2-oxobutanoic acid. L-Valine + 2-Oxoglutarate <=> 3-Methyl-2-oxobutanoic acid + L-Glutamate (R01214, EC 2.6.1.42). Catalysed by branched-chain amino acid aminotransferase: dat (GS03_00022), ilvK_1 (GS03_00111), ilvK_2 (GS03_01705), ilvE (GS03_02671).
(2) 3-Methyl-2-oxobutanoic acid => 2-Dehydropantoate. 5,10-Methylenetetrahydrofolate + 3-Methyl-2-oxobutanoic acid + H2O <=> Tetrahydrofolate + 2-Dehydropantoate (R01226, EC 2.1.2.11). Catalysed by 3-methyl-2-oxobutanoate hydroxymethyltransferase: panB (GS03_01603).
(3) 2-Dehydropantoate => (R)-Pantoate. Reaction R02472. No gene is listed for this step.
(4) New starting compound: L-Aspartate => beta-Alanine. L-Aspartate <=> beta-Alanine + CO2 (R00489, EC 4.1.1.11). Catalysed by aspartate 1-decarboxylase: panD (GS03_00789).
(5) (R)-Pantoate + beta-Alanine => Pantothenate. ATP + (R)-Pantoate + beta-Alanine <=> AMP + Diphosphate + Pantothenate (R02473, EC 6.3.2.1). Catalysed by pantoate--beta-alanine ligase: panC (GS03_00790).

## Molybdenum cofactor biosynthesis, GTP => molybdenum cofactor (module M00880, partly present)
(1) GTP => (8S)-3',8-Cyclo-7,8-dihydroguanosine 5'-triphosphate. GTP + S-Adenosyl-L-methionine + Reduced acceptor <=> (8S)-3',8-Cyclo-7,8-dihydroguanosine 5'-triphosphate + 5'-Deoxyadenosine + L-Methionine + Acceptor (R09394, EC 4.1.99.22). Catalysed by GTP 3',8-cyclase: moaA (GS03_01471).
(2) (8S)-3',8-Cyclo-7,8-dihydroguanosine 5'-triphosphate => Precursor Z. (8S)-3',8-Cyclo-7,8-dihydroguanosine 5'-triphosphate + H2O <=> Precursor Z + Diphosphate (R11372, EC 4.6.1.17). Catalysed by cyclic pyranopterin monophosphate synthase: GS03_01470.
(3) Precursor Z => Molybdopterin. Precursor Z + 2 Thiocarboxy-[sulfur-carrier protein] <=> Molybdopterin + 2 Sulfur-carrier protein (R09395, EC 2.8.1.12). Catalysed by molybdopterin synthase catalytic subunit: moaE (GS03_01469).
(4) Molybdopterin => Adenylated molybdopterin. Reaction R09726. No gene is listed for this step.
(5) Adenylated molybdopterin => Molybdoenzyme molybdenum cofactor. Adenylated molybdopterin + Molybdate <=> Molybdoenzyme molybdenum cofactor + AMP + H2O (R09735, EC 2.10.1.1). Catalysed by molybdopterin molybdotransferase: moeA (GS03_01465).

## C1-unit interconversion, prokaryotes (module M00140, partly present)
(1) Tetrahydrofolate => 5,10-Methylenetetrahydrofolate. 5,10-Methylenetetrahydrofolate + Glycine + H2O <=> Tetrahydrofolate + L-Serine (R00945, EC 2.1.2.1). Catalysed by glycine hydroxymethyltransferase: glyA (GS03_02186).
(2) 5,10-Methylenetetrahydrofolate <=> 5,10-Methenyltetrahydrofolate. 5,10-Methylenetetrahydrofolate + NADP+ <=> 5,10-Methenyltetrahydrofolate + NADPH (R01220, EC 1.5.1.5). Catalysed by methylenetetrahydrofolate dehydrogenase (NADP+) / methenyltetrahydrofolate cyclohydrolase: folD (GS03_02645).
(3) 5,10-Methenyltetrahydrofolate <=> 10-Formyltetrahydrofolate. 5,10-Methenyltetrahydrofolate + H2O <=> 10-Formyltetrahydrofolate + H+ (R01655, EC 3.5.4.9). Catalysed by methylenetetrahydrofolate dehydrogenase (NADP+) / methenyltetrahydrofolate cyclohydrolase: folD.
(4) 10-Formyltetrahydrofolate => Tetrahydrofolate. Reaction R00943. No gene is listed for this step.

## Further reactions
  Malonyl-[acp] methyl ester => 3-Ketoglutaryl-[acp] methyl ester. Malonyl-[acp] methyl ester + Malonyl-[acyl-carrier protein] <=> 3-Ketoglutaryl-[acp] methyl ester + CO2 + Acyl-carrier protein (R10115, EC 2.3.1.179). Catalysed by 3-oxoacyl-[acyl-carrier-protein] synthase II: fabF_1 (GS03_00484).
  3-Ketoglutaryl-[acp] methyl ester => 3-Hydroxyglutaryl-[acp] methyl ester. 3-Ketoglutaryl-[acp] methyl ester + NADPH + H+ <=> 3-Hydroxyglutaryl-[acp] methyl ester + NADP+ (R10116, EC 1.1.1.100). Catalysed by 3-oxoacyl-[acyl-carrier protein] reductase: fabG (GS03_02129), GS03_02167.
  Glutaryl-[acp] methyl ester => 3-Ketopimeloyl-[acp] methyl ester. Glutaryl-[acp] methyl ester + Malonyl-[acyl-carrier protein] <=> 3-Ketopimeloyl-[acp] methyl ester + CO2 + Acyl-carrier protein (R10119, EC 2.3.1.179). Catalysed by 3-oxoacyl-[acyl-carrier-protein] synthase II: fabF_1.
  3-Ketopimeloyl-[acp] methyl ester => 3-Hydroxypimeloyl-[acp] methyl ester. 3-Ketopimeloyl-[acp] methyl ester + NADPH + H+ <=> 3-Hydroxypimeloyl-[acp] methyl ester + NADP+ (R10120, EC 1.1.1.100). Catalysed by 3-oxoacyl-[acyl-carrier protein] reductase: fabG, GS03_02167.
  Thiamin monophosphate => Thiamin diphosphate. ATP + Thiamin monophosphate <=> ADP + Thiamin diphosphate (R00617, EC 2.7.4.16). Catalysed by thiamine-monophosphate kinase: thiL (GS03_00449).
  2-Methoxy-6-all-trans-polyprenyl-1,4-benzoquinol => 5-Methoxy-2-methyl-3-(all-trans-polyprenyl)benzene-1,4-diol. S-Adenosyl-L-methionine + 2-Methoxy-6-all-trans-polyprenyl-1,4-benzoquinol <=> S-Adenosyl-L-homocysteine + 5-Methoxy-2-methyl-3-(all-trans-polyprenyl)benzene-1,4-diol (R09737, EC 2.1.1.201). Catalysed by demethylmenaquinone methyltransferase / 2-methoxy-6-polyprenyl-1,4-benzoquinol methylase: menG.
  Cob(II)yrinate a,c diamide => Adenosyl cobyrinate a,c diamide. 2 ATP + 2 Cob(II)yrinate a,c diamide + [Reduced NADPH---hemoprotein reductase] <=> 2 Triphosphate + 2 Adenosyl cobyrinate a,c diamide + [Oxidized NADPH---hemoprotein reductase] (R12184, EC 2.5.1.17). Catalysed by cob(I)alamin adenosyltransferase: yvqK (GS03_01626).
  Coproporphyrin III => Fe-coproporphyrin III. Fe-coproporphyrin III + 2 H+ <=> Coproporphyrin III + Fe2+ (R11329, EC 4.99.1.9). Catalysed by protoporphyrin/coproporphyrin ferrochelatase: hemH.
  Glycine => Iminoglycine. Glycine + Oxygen <=> Iminoglycine + Hydrogen peroxide (R07463, EC 1.4.3.19). Catalysed by glycine oxidase: mnmC_1 (GS03_00162).
  D-Fructose 6-phosphate => D-Mannose 6-phosphate. D-Mannose 6-phosphate <=> D-Fructose 6-phosphate (R00772, EC 5.3.1.8). Catalysed by mannose-6-phosphate isomerase: manA (GS03_01450).
  GDP-mannose <=> GDP-L-galactose (R00889, EC 5.1.3.18). Catalysed by GDP-D-mannose 3', 5'-epimerase: chmD (GS03_00615).
  UDP-glucose => UDP-glucuronate. UDP-glucose + H2O + 2 NAD+ <=> UDP-glucuronate + 2 NADH + 2 H+ (R00286, EC 1.1.1.22). Catalysed by UDPglucose 6-dehydrogenase: rkpK (GS03_01355).
  2-Oxo-3-hydroxy-4-phosphobutanoate <=> O-Phospho-4-hydroxy-L-threonine. O-Phospho-4-hydroxy-L-threonine + 2-Oxoglutarate <=> 2-Oxo-3-hydroxy-4-phosphobutanoate + L-Glutamate (R05085, EC 2.6.1.52). Catalysed by phosphoserine aminotransferase: serC (GS03_01813).
  3-Amino-2-oxopropyl phosphate => Pyridoxine phosphate. 3-Amino-2-oxopropyl phosphate + 1-Deoxy-D-xylulose 5-phosphate <=> Pyridoxine phosphate + Orthophosphate + 2 H2O (R05838, EC 2.6.99.2). Catalysed by pyridoxine 5-phosphate synthase: pdxJ (GS03_00273).
  Pyridoxine phosphate => Pyridoxal phosphate. Pyridoxine phosphate + Oxygen <=> Hydrogen peroxide + Pyridoxal phosphate (R00278, EC 1.4.3.5). Catalysed by pyridoxamine 5'-phosphate oxidase: pdxH (GS03_02215).
  Thiamine => Thiamin diphosphate. ATP + Thiamine <=> AMP + Thiamin diphosphate (R00619, EC 2.7.6.2). Catalysed by thiamine pyrophosphokinase: GS03_02628.
  3-Aminopropanal => beta-Alanine. 3-Aminopropanal + NAD+ + H2O <=> beta-Alanine + NADH + H+ (R00904, EC 1.2.1.3). Catalysed by aldehyde dehydrogenase (NAD+): aldA (GS03_00738), alkH (GS03_01599).
  8-Amino-7-(carboxyamino)nonanoate => Dethiobiotin. 8-Amino-7-(carboxyamino)nonanoate + ATP <=> Dethiobiotin + ADP + Orthophosphate (R12934, EC 6.3.3.3). Catalysed by dethiobiotin synthetase: bioD.
  Chorismate => 4-Amino-4-deoxychorismate. Chorismate + L-Glutamine <=> 4-Amino-4-deoxychorismate + L-Glutamate (R01716, EC 2.6.1.85). Catalysed by para-aminobenzoate synthetase component I: menF_1 (GS03_02323).
  Heme => Heme O. Heme + H2O + trans,trans-Farnesyl diphosphate <=> Heme O + Diphosphate (R07411, EC 2.5.1.141). Catalysed by heme o synthase: ctaB2 (GS03_00299).
  Heme O => Heme A. Heme O + H2O + 2 Acceptor <=> Heme A + 2 Reduced acceptor (R07412, EC 1.17.99.9). Catalysed by heme a synthase: ctaA (GS03_01517).
  GTP => 7,8-Dihydroneopterin 3'-triphosphate. GTP + H2O <=> 7,8-Dihydroneopterin 3'-triphosphate + Formate (R00424, EC 3.5.4.16). Catalysed by GTP cyclohydrolase IA: folE_1 (GS03_01808), folE_2 (GS03_01989).
  7,8-Dihydroneopterin 3'-triphosphate => 6-Pyruvoyltetrahydropterin. 7,8-Dihydroneopterin 3'-triphosphate <=> 6-Pyruvoyltetrahydropterin + Triphosphate (R04286, EC 4.2.3.12). Catalysed by 6-pyruvoyltetrahydropterin/6-carboxytetrahydropterin synthase: GS03_00414, GS03_01448.
  NAD+ => NADP+. ATP + NAD+ <=> ADP + NADP+ (R00104, EC 2.7.1.23). Catalysed by NAD+ kinase: nadK (GS03_00275).
  Dihydrofolate <=> Folate. Dihydrofolate + NAD+ <=> Folate + NADH + H+ (R02235, EC 1.5.1.3). Catalysed by dihydrofolate reductase: GS03_01003.
  Folate => Tetrahydrofolate. Tetrahydrofolate + 2 NAD+ <=> Folate + 2 NADH + 2 H+ (R00937, EC 1.5.1.3). Catalysed by dihydrofolate reductase: GS03_01003.
  Tetrahydrofolate <=> THF-L-glutamate. ATP + Tetrahydrofolate + L-Glutamate <=> ADP + Orthophosphate + THF-L-glutamate (R00942, EC 6.3.2.17). Catalysed by dihydrofolate synthase / folylpolyglutamate synthase: fpgS.
  Folate => Tetrahydrofolate. Tetrahydrofolate + 2 NADP+ <=> Folate + 2 NADPH + 2 H+ (R00940, EC 1.5.1.3). Catalysed by dihydrofolate reductase: GS03_01003.
  Dihydrofolate <=> Folate. Dihydrofolate + NADP+ <=> Folate + NADPH + H+ (R02236, EC 1.5.1.3). Catalysed by dihydrofolate reductase: GS03_01003.
  UDP-glucuronate <=> UDP-D-galacturonate (R01385, EC 5.1.3.6). Catalysed by UDP-glucuronate 4-epimerase: wbgU_2 (GS03_01369).
  Enzyme N6-(dihydrolipoyl)lysine <=> Enzyme N6-(lipoyl)lysine. Enzyme N6-(dihydrolipoyl)lysine + NAD+ <=> Enzyme N6-(lipoyl)lysine + NADH + H+ (R07618, EC 1.8.1.4). Catalysed by dihydrolipoyl dehydrogenase: lpdC (GS03_01968), GS03_02330.
  L-Methionine => S-Adenosyl-L-methionine. Orthophosphate + Diphosphate + S-Adenosyl-L-methionine <=> ATP + L-Methionine + H2O (R00177, EC 2.5.1.6). Catalysed by S-adenosylmethionine synthetase: metK (GS03_01026).
  Cob(I)alamin => Cobamide coenzyme. ATP + Cob(I)alamin <=> Triphosphate + Cobamide coenzyme (R01492, EC 2.5.1.17). Catalysed by cob(I)alamin adenosyltransferase: yvqK.
  3-(4-Hydroxyphenyl)pyruvate => Homogentisate. 3-(4-Hydroxyphenyl)pyruvate + Oxygen <=> Homogentisate + CO2 (R02521, EC 1.13.11.27). Catalysed by 4-hydroxyphenylpyruvate dioxygenase: hpd (GS03_00497).
  L-Cysteine => [Enzyme]-S-sulfanylcysteine. [Enzyme]-cysteine + L-Cysteine <=> [Enzyme]-S-sulfanylcysteine + L-Alanine (R07460, EC 2.8.1.7). Catalysed by cysteine desulfurase: iscS (GS03_01977).
  7,8-Dihydrobiopterin => Tetrahydrobiopterin. Tetrahydrobiopterin + NADP+ <=> 7,8-Dihydrobiopterin + NADPH + H+ (R11765, EC 1.5.1.3). Catalysed by dihydrofolate reductase: GS03_01003.
  THF-polyglutamate <=> THF-polyglutamate. ATP + THF-polyglutamate(n) + L-Glutamate <=> ADP + Orthophosphate + THF-polyglutamate(n+1) (R04241, EC 6.3.2.17). Catalysed by dihydrofolate synthase / folylpolyglutamate synthase: fpgS.

## Modules complete in this genome
  Adenine ribonucleotide biosynthesis, IMP => ADP,ATP (M00049)
  Pyrimidine ribonucleotide biosynthesis, UMP => UDP/UTP,CDP/CTP (M00052)
  Coenzyme A biosynthesis, pantothenate => CoA (M00120)
  Heme biosynthesis, plants and bacteria, glutamate => heme (M00121)
  Biotin biosynthesis, pimeloyl-ACP/CoA => biotin (M00123)
  Lipoic acid biosynthesis, plants and bacteria, octanoyl-ACP => dihydrolipoyl-E2/H (M00881)
